One subsystem of AGORA2 Staphylococcus epidermidis NIHLM015, a genome-scale metabolic model of Staphylococcus epidermidis NIHLM015, version 2.01: 11 reactions and 9 genes.

1. L-alanine dehydrogenase, EC 1.4.1.1
   L-alanine + H2O + NAD+ -> H+ + NADH + Ammonium + Pyruvate  (cytosol)
   Genes: 979216.3.1088.peg

2. ala-L[c]:3-oxopropanoate aminotransferase, EC 2.6.1.18
   2-methyl-3-oxopropanoate + L-alanine <-> (S)-3-aminoisobutyric acid + Pyruvate  (cytosol)
   Genes: WP_002491777.1

3. Alanine Racemase, EC 5.1.1.1
   L-alanine <-> D-alanine  (cytosol)
   Genes: 979216.3.1356.peg

4. D-alanine--D-alanine ligase (EC 6.3.2.4)
   2 D-alanine + ATP -> ADP + D-Alanyl-D-alanine + H+ + phosphate  (cytosol)

5. D-Aspartate:2-oxoglutarate aminotransferase
   4-hydroxy-2-oxoglutarate(2-) + D-aspartate <-> erythro-4-hydroxy-L-glutamate(1-) + Oxaloacetate  (cytosol)
   Genes: WP_002491777.1

6. Aspartate Transaminase, EC 2.6.1.1
   2-Oxoglutarate + L-aspartate <-> L-glutamate + Oxaloacetate  (cytosol)
   Genes: 979216.3.1313.peg

7. N-Acetyl-L-Aspartate Amidohydrolase, EC 3.5.1.15
   N-acetyl-L-aspartate(2-) + H2O -> Acetate + L-aspartate  (cytosol)
   Genes: HMPREF9978_RS05055

8. Argininosuccinate Synthase, EC 6.3.4.5
   L-aspartate + ATP + L-citrulline -> AMP + N(omega)-(L-Arginino)succinate + H+ + Diphosphate  (cytosol)
   Genes: 979216.3.353_23.peg

9. Argininosuccinate Lyase, EC 4.3.2.1
   N(omega)-(L-Arginino)succinate <-> L-arginine + Fumarate  (cytosol)
   Genes: 979216.3.1288_25.peg or 979216.3.352_26.peg

10. Asparagine Synthase (Glutamine-Hydrolysing), EC 6.3.5.4
   L-aspartate + ATP + L-glutamine + H2O -> AMP + L-asparagine + L-glutamate + H+ + Diphosphate  (cytosol)

11. L-Asparagine Amidohydrolase / Cyanoamino Acid Metabolism / Nitrogen Metabolism Ec:3.5.1.1 Ec:3.5.1.38
   L-asparagine + H2O -> L-aspartate + Ammonium  (cytosol)
   Genes: 979216.3.877_15.peg

Subsystem: Alanine and aspartate metabolism